699186.6 (emmamglass/PATHGENN): Chlorocyclohexane and chlorobenzene degradation
Organism: Enterococcus faecalis R712
13 reactions and 9 genes.
The model file names no subsystems; reactions are grouped by the subsystem or pathway that their identifiers have in BiGG, VMH, KEGG or MetaCyc, so a group may be only a fragment of its pathway.
Identifiers like psuu:Psuf_018500 are KEGG genes, often of other species, which seem to stand in for this genome's matching genes.

1. rxn03691, EC 5.5.1.1
   3-Chloro-cis,cis-muconate + H+ <=> Protoanemonin + Cl- + CO2  (cytosol)
   Genes: psuu:Psuf_018500

2. 26DICHDIOX-RXN, EC 1.13.11.-
   2,6-Dichlorohydroquinone + H2O + O2 <=> 2-Chloromaleylacetate + 2 H+ + Cl-  (cytosol)
   Genes: sch:Sphch_4024 or pig:EGT29_02090 or sjp:SJA_C2-04850

3. Chloroacetic acid halidohydrolase, EC 3.8.1.2, 3.8.1.3
   H2O + Chloroacetic acid <=> H+ + Cl- + Glycolate  (cytosol)
   Genes: efd:EFD32_0633

4. LINB2-RXN, EC 3.8.1.5
   2,4,5-Trichloro-2,5-cyclohexadiene-1-ol + H2O <=> 2,5-Dichloro-2,5-cyclohexadiene-1,4-diol + H+ + Cl-  (cytosol)
   Genes: dia:Dtpsy_1592

5. 1,3,4,6-Tetrachloro-1,4-cyclohexadiene chlorohydrolase, EC 3.8.1.5
   1,3,4,6-Tetrachloro-1,4-cyclohexadiene + H2O <=> H+ + Cl- + 2,4,5-Trichloro-2,5-cyclohexadiene-1-ol  (cytosol)
   Genes: dia:Dtpsy_1592

6. beta-hexachlorocyclohexane halidohydrolase, EC 3.8.1.5
   beta-BHC + H2O <=> beta-2,3,4,5,6-Pentachlorocyclohexanol + H+ + Cl-  (cytosol)
   Genes: dia:Dtpsy_1592

7. beta-2,3,4,5,6-Pentachlorocyclohexanol halidohydrolase, EC 3.8.1.5
   H2O + beta-2,3,4,5,6-Pentachlorocyclohexanol <=> beta-2,3,5,6-Tetrachloro-1,4-cyclohexanediol + H+ + Cl-  (cytosol)
   Genes: dia:Dtpsy_1592

8. Protoanemonin lactonohydrolase, EC 3.1.1.45
   H2O + Protoanemonin <=> cis-Acetylacrylate + H+  (cytosol)
   Genes: llu:AKJ09_01258

9. rxn03706, EC 1.13.11.2
   4-Chlorocatechol + O2 => 5-Chloro-2-hydroxymuconic semialdehyde + H+  (cytosol)
   Genes: efi:OG1RF_10387 or efq:DR75_1299

10. 4-carboxymethylenebut-2-en-4-olide lactonohydrolase, EC 3.1.1.45
   trans-4-Carboxymethylenebut-2-en-4-olide + H2O <=> Maleylacetate + H+  (cytosol)
   Genes: llu:AKJ09_01258

11. 4-Carboxymethylenebut-2-en-4-olide lactonohydrolase, EC 3.1.1.45
   4-Carboxymethylenebut-2-en-4-olide + H2O <=> H+ + Maleylacetate  (cytosol)
   Genes: llu:AKJ09_01258

12. 4-carboxymethylenebut-2-en-4-olide lactonohydrolase, EC 3.1.1.45
   2,5-Dichloro-carboxymethylenebut-2-en-4-olide + H2O => 2,5-Dichloro-4-oxohex-2-enedioate + H+  (cytosol)
   Genes: llu:AKJ09_01258

13. 2,3,5-trichlorodienelactone lactonohydrolase, EC 3.1.1.45
   2,3,5-Trichlorodienelactone + H2O => 2,3,5-Trichloromaleylacetate + H+  (cytosol)
   Genes: llu:AKJ09_01258